One subsystem of AGORA2 Escherichia coli 2722950, a genome-scale metabolic model of Escherichia coli 2722950, version 2.01: 24 reactions and 41 genes.

1. aconitase (half-reaction A, Citrate hydro-lyase), EC 4.2.1.3
   Citrate <-> cis-Aconitate + H2O  (cytosol)
   Genes: EC2722950_RS01860 or (EC2722950_RS08220 and EC2722950_RS08220)
   MetaNetX MNXR443

2. aconitase (half-reaction B, Isocitrate hydro-lyase), EC 4.2.1.3
   cis-Aconitate + H2O <-> Isocitrate  (cytosol)
   Genes: EC2722950_RS01860 or (EC2722950_RS08220 and EC2722950_RS08220)
   MetaNetX MNXR30609

3. isocitrate dehydrogenase NAD irreversible
   Isocitrate + NAD+ -> 2-Oxoglutarate + CO2 + NADH  (cytosol)

4. 2-oxoglutarate dehydrogenase, EC 1.2.4.2
   2-Oxoglutarate + H+ + Thiamine diphosphate -> 3-Carboxy-1-hydroxypropyl-ThPP + CO2  (cytosol)
   Genes: 1116121.3.331_13.peg or 1116121.3.977_11.peg or 1116121.3.978_12.peg
   MetaNetX MNXR70375

5. 3-Carboxy-1-hydroxypropyl-ThPP:lipoamide, EC 1.2.4.2
   3-Carboxy-1-hydroxypropyl-ThPP + lipoamide <-> S-Succinyldihydrolipoamide + Thiamine diphosphate  (cytosol)
   Genes: 1116121.3.331_13.peg or 1116121.3.977_11.peg or 1116121.3.978_12.peg
   MetaNetX MNXR79613

6. Isocitrate Dehydrogenase (NADP), EC 1.1.1.42
   Isocitrate + NADP+ -> 2-Oxoglutarate + CO2 + NADPH  (cytosol)
   Genes: 1116121.3.1470_7.peg

7. Isocitrate lyase, EC 4.1.3.1
   Isocitrate -> glyoxylate + Succinate  (cytosol)
   Genes: 1116121.3.4537_41.peg
   MetaNetX MNXR31733

8. succinate dehydrogenase
   FAD + Succinate -> FADH2 + Fumarate  (cytosol)

9. fumarate reductase, EC 1.3.99.1
   Fumarate + Menaquinol 8 -> Menaquinone 8 + Succinate  (cytosol)
   Genes: 1116121.3.4712_26.peg or 1116121.3.4713_24.peg or 1116121.3.974_22.peg
   MetaNetX MNXR26704

10. succinate dehydrogenase (irreversible) (menaquinone8)
   Menaquinone 8 + Succinate -> Fumarate + Menaquinol 8  (cytosol)
   Genes: 1116121.3.4769_27.peg or 1116121.3.972_29.peg or 1116121.3.973_33.peg

11. fumarate reductase, EC 1.3.99.1
   2-Demethylmenaquinol 8 + Fumarate -> 2-Demethylmenaquinone 8 + Succinate  (cytosol)
   Genes: 1116121.3.4712_26.peg or 1116121.3.4713_24.peg or 1116121.3.974_22.peg
   MetaNetX MNXR69006

12. succinate dehydrogenase (irreversible), EC 1.3.5.2
   Ubiquinone-8 + Succinate -> Fumarate + Ubiquinol-8  (cytosol)
   Genes: 1116121.3.4769_27.peg or 1116121.3.972_29.peg or 1116121.3.973_33.peg
   MetaNetX MNXR69008

13. fumarate reductase, EC 1.3.99.1
   Fumarate + Ubiquinol-8 -> Ubiquinone-8 + Succinate  (cytosol)

14. succinyl-CoA synthetase (ADP-forming), EC 6.2.1.5
   ATP + CoA + Succinate <-> ADP + phosphate + Succinyl-CoA  (cytosol)
   Genes: 1116121.3.979_21.peg or 1116121.3.980_20.peg
   MetaNetX MNXR4958

15. succinyl-CoA:enzyme N6-(dihydrolipoyl)lysine S-succinyltransferase, irreversible
   dihydrolipoamide + Succinyl-CoA -> S-Succinyldihydrolipoamide + CoA  (cytosol)
   Genes: 1116121.3.331_13.peg or 1116121.3.977_11.peg or 1116121.3.978_12.peg

16. Fumarase, EC 4.2.1.2
   Fumarate + H2O <-> L-malate  (cytosol)
   Genes: 1116121.3.1920_36.peg or 1116121.3.1921_34.peg or 1116121.3.4660_35.peg or 1116121.3.4698_36.peg
   Rhea 12463; KEGG R01082; MetaNetX MNXR99705

17. (S)-Malate:FAD oxidoreductase, irreversible
   FAD + L-malate -> FADH2 + Oxaloacetate  (cytosol)
   Genes: WP_000758077.1 or EC2722950_RS13490

18. Malate Dehydrogenase, EC 1.1.1.299, 1.1.1.37
   L-malate + NAD+ <-> H+ + NADH + Oxaloacetate  (cytosol)
   Genes: 1116121.3.1112_38.peg or 1116121.3.1113_38.peg or 1116121.3.3756_38.peg
   Rhea 21435; KEGG R00342; MetaNetX MNXR101439

19. ITP oxaloacetate carboxy lyase adding ITP phosphoenolpyruvate forming, irreversible
   ITP(3-) + Oxaloacetate -> CO2 + IDP(3-) + Phosphoenolpyruvate  (cytosol)
   Genes: EC2722950_RS21045

20. Oxaloacetate synthase, reversible, EC 2.3.3.1, 2.3.3.3, 4.1.3.7
   Citrate + CoA + H+ <-> Acetyl-CoA + H2O + Oxaloacetate  (cytosol)
   Genes: 1116121.3.970.peg
   MetaNetX MNXR1298

21. phosphoenolpyruvate carboxykinase, EC 4.1.1.49
   ATP + Oxaloacetate -> ADP + CO2 + Phosphoenolpyruvate  (cytosol)
   Genes: EC2722950_RS19815

22. malic enzyme (NAD), EC 1.1.1.38
   L-malate + NAD+ -> CO2 + NADH + Pyruvate  (cytosol)
   Genes: WP_001382620.1 or EC2722950_RS09100
   MetaNetX MNXR3470

23. Citrate Lyase, EC 4.1.3.6
   Citrate -> Acetate + Oxaloacetate  (cytosol)
   Genes: EC2722950_RS04505 or EC2722950_RS04500 or EC2722950_RS04510
   Rhea 10763; KEGG R00362; MetaNetX MNXR96731

24. succinate dehyrdogenase, EC 1.3.99.1
   FADH2 + Ubiquinone-8 <-> FAD + Ubiquinol-8  (cytosol)
   Genes: ((EC2722950_RS24090 or WP_001737914.1 or EC2722950_RS23820 or EC2722950_RS05055) and (EC2722950_RS05060 or EC2722950_RS23815)) or EC2722950_RS05045 or (WP_001381952.1 or EC2722950_RS05050)
   MetaNetX MNXR84240

Subsystem: Citric acid cycle